One subsystem of Path2Models BMID000000141439, a genome-scale metabolic model of Rhodopseudomonas palustris (strain ATCC BAA-98 / CGA009): 6 reactions and 14 genes.
The model assigns no subsystems; reactions are grouped by the KEGG pathway of their KEGG reaction, so a group may be only a fragment of its pathway. Arrows are two-way because the pipeline did not curate directions.

- H2O + citraconate(2-) ⇌ D-erythro-3-methylmalate(2-) in the intracellular. R03898 (EC 4.2.1.35), encoded by RPA0235 or RPA0240.
- NADH(2-) + CO(2) + 2-oxobutanoate ⇌ D-erythro-3-methylmalate(2-) + NAD(+) in the intracellular. (2R,3S)-3-methylmalate:NAD+ oxidoreductase (EC 1.1.1.85, 1.1.1.n5), encoded by RPA0227.
- H2O + citraconate(2-) ⇌ D-citramalate(2-) in the intracellular. (R)-2-Methylmalate hydro-lyase (EC 4.2.1.35), encoded by RPA0235 or RPA0240.
- H(+) + 2 pyruvate ⇌ CO(2) + 2-acetyllactate in the intracellular. pyruvate:pyruvate acetaldehydetransferase (decarboxylating) (EC 2.2.1.6, 4.1.3.18), encoded by RPA1618 or RPA2001 or RPA2031 or RPA2032 or RPA2326 or RPA3763 or RPA3917 or RPA4054.
- 2 pyruvate ⇌ 4-hydroxy-4-methyl-2-oxoglutarate(2-) in the intracellular. 4-hydroxy-4-methyl-2-oxoglutarate pyruvate-lyase (pyruvate-forming) (EC 4.1.3.17), encoded by RPA4698.
- CoA + itaconate(2-) + ATP ⇌ itaconyl-CoA(5-) + ADP + phosphate in the intracellular. Itaconate:CoA ligase (ADP-forming) (EC 6.2.1.5), encoded by RPA0190 or RPA0191.

Genes: RPA0235, RPA0240, RPA0227, RPA1618, RPA2001, RPA2031, RPA2032, RPA2326, RPA3763, RPA3917, RPA4054, RPA4698, RPA0190, RPA0191

Subsystem: C5-Branched dibasic acid metabolism